Pathway: GABAergic synapse - Canis lupus dingo (dingo)
KEGG pathway clud04727
Organism: Canis lupus dingo (dingo) (Eukaryotes > Animals > Mammals > Carnivora)
Projected from a reference pathway through KEGG orthologs, so not all of it need apply to this organism.
Class: Organismal Systems > Nervous system

Gamma aminobutyric acid (GABA) is the most abundant inhibitory neurotransmitter in the mammalian central nervous system (CNS). When released in the synaptic cleft, GABA binds to three major classes of receptors: GABAA, GABAB, and GABAC receptors. GABAA and GABAC receptors are ionotropic and mediate fast GABA responses by triggering chloride channel openings, while GABAB receptors are metabotropic and mediate slower GABA responses by activating G-proteins and influencing second messenger systems. GABAA receptors, the major sites for fast inhibitory neurotransmission in the CNS, are regulated by phosphorylation mechanisms, affecting both their functional properties and their cell surface mobility and trafficking. GABA release by the presynaptic terminal is negatively regulated by GABAB autoreceptors, and is cleared from the extracellular space by GABA transporters (GATs) located either on the presynaptic terminal or neighboring glial cells.

Interactions and regulation (reference wiring, genes placed by orthology):
Key: -> activation, -| inhibition, => induced expression, =| repressed expression, --- binding, -+- dissociation, ..> indirect effect, -/- lost interaction, ... state change.
TRAK2 --- GABRA1 group (GABRA1, GABRA6, GABRA4, GABRA2, GABRA5, GABRA3, GABRB1, GABRB3, GABRB2, GABRD, GABRE, GABRG2, GABRG1, GABRG3, GABRP, GABRQ)
GABRA1 group --- PLCL1
GABRA1 group --- HAP1
GABARAPL2/GABARAP/GABARAPL1 --- GABRA1 group
GABRA1 group --- NSF
4-Aminobutanoate -> GABBR2/GABBR1; GABRA1 group; GABRR3/GABRR1/112658606 [GABRR]
GABBR2/GABBR1 -> GNAI3 group (GNAI3, GNAI1, GNAI2, GNAO1, GNB1, GNB2, GNB3, GNB4, GNB5, GNG2, GNG3, GNG4, GNG5, GNG7, GNG8, GNG10, GNG11, GNG12, GNG14, GNG13, GNGT1, GNGT2, 112641449 [GNG5], 112674423 [GNG5])
GNAI3 group -| ADCY1 group (ADCY1, ADCY2, ADCY3, ADCY4, ADCY5, ADCY6, ADCY7, ADCY8, ADCY9, 112670489 [ADCY1]); CACNA1A/CACNA1B
ADCY1 group -> 3',5'-Cyclic AMP
3',5'-Cyclic AMP -> PRKACB/PRKACA
GABRA1 group --- GPHN
GNAI3 group -> KCNJ6
GNAI3 group -| CACNA1A group (CACNA1A, CACNA1B, CACNA1C, CACNA1D, CACNA1F, CACNA1S)

Genes:
GLS (112656635): glutaminase kidney isoform, mitochondrial isoform X1 [K01425; EC 3.5.1.2]
GLS2 (112678004): glutaminase liver isoform, mitochondrial isoform X1 [K01425; EC 3.5.1.2]
112643429: glutamate decarboxylase 1-like [K01580; EC 4.1.1.15]
GAD1 (112668078): glutamate decarboxylase 1 [K01580; EC 4.1.1.15]
GAD2 (112670299): glutamate decarboxylase 2 [K01580; EC 4.1.1.15]
GLUL (112648465): glutamine synthetase isoform X4 [K01915; EC 6.3.1.2]
112655053: LOW QUALITY PROTEIN: glutamine synthetase-like [K01915; EC 6.3.1.2]
PRKCA (112652873): protein kinase C alpha type isoform X1 [K02677; EC 2.7.11.13]
CACNA1A (112666862): voltage-dependent P/Q-type calcium channel subunit alpha-1A [K04344]
PRKACB (112640987): cAMP-dependent protein kinase catalytic subunit beta isoform X1 [K04345; EC 2.7.11.11]
PRKACA (112666620): cAMP-dependent protein kinase catalytic subunit alpha isoform X1 [K04345; EC 2.7.11.11]
GNG12 (112641086): guanine nucleotide-binding protein G(I)/G(S)/G(O) subunit gamma-12 [K04347]
GNG14 (112666571): putative guanine nucleotide-binding protein G(I)/G(S)/G(O) subunit gamma-14 [K04347]
GNAO1 (112660150): guanine nucleotide-binding protein G(o) subunit alpha [K04534]
GNB1 (112646989): guanine nucleotide-binding protein G(I)/G(S)/G(T) subunit beta-1 [K04536]
GNB2 (112646227): guanine nucleotide-binding protein G(I)/G(S)/G(T) subunit beta-2 [K04537]
GNB4 (112662839): guanine nucleotide-binding protein subunit beta-4 [K04538]
GNB5 (112675918): guanine nucleotide-binding protein subunit beta-5 isoform X1 [K04539]
GNG3 (112659234): guanine nucleotide-binding protein G(I)/G(S)/G(O) subunit gamma-3 [K04540]
GNG4 (112660832): guanine nucleotide-binding protein G(I)/G(S)/G(O) subunit gamma-4 [K04541]
GNG5 (112640978): guanine nucleotide-binding protein G(I)/G(S)/G(O) subunit gamma-5 [K04542]
112641449: guanine nucleotide-binding protein G(I)/G(S)/G(O) subunit gamma-5-like [K04542]
112674423: guanine nucleotide-binding protein G(I)/G(S)/G(O) subunit gamma-5-like [K04542]
GNG7 (112666239): guanine nucleotide-binding protein G(I)/G(S)/G(O) subunit gamma-7 [K04543]
GNG8 (112643889): guanine nucleotide-binding protein G(I)/G(S)/G(O) subunit gamma-8 [K04544]
GNG10 (112649667): guanine nucleotide-binding protein G(I)/G(S)/G(O) subunit gamma-10 [K04545]
GNG11 (112674912): guanine nucleotide-binding protein G(I)/G(S)/G(O) subunit gamma-11 [K04546]
GNG13 (112640603): guanine nucleotide-binding protein G(I)/G(S)/G(O) subunit gamma-13 isoform X1 [K04547]
GNGT1 (112674914): guanine nucleotide-binding protein G(T) subunit gamma-T1 isoform X1 [K04548]
GNGT2 (112655071): guanine nucleotide-binding protein G(I)/G(S)/G(O) subunit gamma-T2 [K04549]
GABBR2 (112649760): gamma-aminobutyric acid type B receptor [K04615]
GABBR1 (112674475): gamma-aminobutyric acid type B receptor [K04615]
GNAI3 (112640707): guanine nucleotide-binding protein G(i) subunit alpha-3 isoform X1 [K04630]
GNAI1 (112661326): guanine nucleotide-binding protein G(i) subunit alpha-1 [K04630]
GNAI2 (112665815): guanine nucleotide-binding protein G(i) subunit alpha-2 [K04630]
HAP1 (112655255): huntingtin-associated protein 1 isoform X1 [K04647]
CACNA1B (112677513): voltage-dependent N-type calcium channel subunit alpha-1B isoform X4 [K04849]
CACNA1C (112668971): voltage-dependent L-type calcium channel subunit alpha-1C isoform X3 [K04850]
CACNA1D (112665919): voltage-dependent L-type calcium channel subunit alpha-1D isoform X1 [K04851]
CACNA1F (112673110): voltage-dependent L-type calcium channel subunit alpha-1F isoform X1 [K04853]
CACNA1S (112667091): voltage-dependent L-type calcium channel subunit alpha-1S isoform X1 [K04857]
KCNJ6 (112661624): G protein-activated inward rectifier potassium channel 2 [K05000]
SLC6A1 (112661692): solute carrier family 6 (neurotransmitter transporter, GABA) member 1 [K05034]
SLC6A11 (112661700): solute carrier family 6 (neurotransmitter transporter, GABA) member 11 [K05044]
SLC6A12 (112669014): solute carrier family 6 (neurotransmitter transporter, betaine/GABA) member 12 [K05045]
SLC6A13 (112669011): solute carrier family 6 (neurotransmitter transporter, GABA) member 13 [K05046]
GABRA1 (112651496): gamma-aminobutyric acid receptor subunit alpha-1 [K05175]
GABRA6 (112651790): gamma-aminobutyric acid receptor subunit alpha-6 isoform X1 [K05175]
GABRA4 (112652116): gamma-aminobutyric acid receptor subunit alpha-4 isoform X1 [K05175]
GABRA2 (112652192): gamma-aminobutyric acid receptor subunit alpha-2 isoform X1 [K05175]
GABRA5 (112653634): LOW QUALITY PROTEIN: gamma-aminobutyric acid receptor subunit alpha-5 [K05175]
GABRA3 (112668413): gamma-aminobutyric acid receptor subunit alpha-3 [K05175]
GABRB1 (112652341): gamma-aminobutyric acid receptor subunit beta-1 isoform X1 [K05181]
GABRB3 (112653342): gamma-aminobutyric acid receptor subunit beta-3 isoform X4 [K05181]
GABRB2 (118354471): gamma-aminobutyric acid receptor subunit beta-2 isoform X1 [K05181]
GABRD (112646985): gamma-aminobutyric acid receptor subunit delta isoform X1 [K05184]
GABRE (112668414): gamma-aminobutyric acid receptor subunit epsilon [K05185]
GABRG2 (112651493): gamma-aminobutyric acid receptor subunit gamma-2 isoform X1 [K05186]
GABRG1 (112652208): gamma-aminobutyric acid receptor subunit gamma-1 isoform X1 [K05186]
GABRG3 (112653265): gamma-aminobutyric acid receptor subunit gamma-3 isoform X1 [K05186]
GABRP (112651639): gamma-aminobutyric acid receptor subunit pi isoform X1 [K05189]
GABRR3 (112641043): LOW QUALITY PROTEIN: gamma-aminobutyric acid receptor subunit rho-3 [K05190]
GABRR1 (112658318): gamma-aminobutyric acid receptor subunit rho-1 isoform X2 [K05190]
112658606: gamma-aminobutyric acid receptor subunit rho-2 [K05190]
GABRQ (112668412): gamma-aminobutyric acid receptor subunit theta [K05192]
SRC (112673919): proto-oncogene tyrosine-protein kinase Src isoform X1 [K05704; EC 2.7.10.2]
NSF (112652961): vesicle-fusing ATPase isoform X3 [K06027; EC 3.6.4.6]
GNB3 (112675357): guanine nucleotide-binding protein G(I)/G(S)/G(T) subunit beta-3 [K07825]
GNG2 (112657088): guanine nucleotide-binding protein G(I)/G(S)/G(O) subunit gamma-2 [K07826]
ADCY1 (112650921): adenylate cyclase type 1 isoform X1 [K08041; EC 4.6.1.1]
112670489: adenylate cyclase type 1 [K08041; EC 4.6.1.1]
ADCY2 (112662652): adenylate cyclase type 2 [K08042; EC 4.6.1.1]
ADCY3 (112664701): adenylate cyclase type 3 [K08043; EC 4.6.1.1]
ADCY4 (112657036): adenylate cyclase type 4 isoform X5 [K08044; EC 4.6.1.1]
ADCY5 (112677166): adenylate cyclase type 5 isoform X2 [K08045; EC 4.6.1.1]
ADCY6 (112678267): adenylate cyclase type 6 isoform X2 [K08046; EC 4.6.1.1]
ADCY7 (112660528): LOW QUALITY PROTEIN: adenylate cyclase type 7 [K08047; EC 4.6.1.1]
ADCY8 (112662113): adenylate cyclase type 8 isoform X1 [K08048; EC 4.6.1.1]
ADCY9 (112640443): adenylate cyclase type 9 isoform X1 [K08049; EC 4.6.1.1]
GABARAPL2 (112646664): gamma-aminobutyric acid receptor-associated protein-like 2 [K08341]
GABARAP (112647498): gamma-aminobutyric acid receptor-associated protein isoform X2 [K08341]
GABARAPL1 (112665380): gamma-aminobutyric acid receptor-associated protein-like 1 [K08341]
ABAT (112640398): 4-aminobutyrate aminotransferase, mitochondrial [K13524; EC 2.6.1.19, 2.6.1.22]
SLC38A3 (112665814): sodium-coupled neutral amino acid transporter 3 [K13576]
SLC38A2 (112678223): solute carrier family 38 (sodium-coupled neutral amino acid transporter), member 2 [K14207]
SLC38A1 (112678222): solute carrier family 38 (sodium-coupled neutral amino acid transporter), member 1 [K14990]
SLC38A5 (112673149): solute carrier family 38 (sodium-coupled neutral amino acid transporter), member 5 [K14992]
SLC32A1 (112673943): solute carrier family 32 (vesicular inhibitory amino acid transporter) [K15015]
TRAK2 (112656350): trafficking kinesin-binding protein 2 [K15374]
PLCL1 (112656631): inactive phospholipase C-like protein 1 [K15375]
GPHN (112658047): gephyrin isoform X1 [K15376; EC 2.10.1.1, 2.7.7.75]
PRKCB (112640230): protein kinase C beta type isoform X1 [K19662; EC 2.7.11.13]
PRKCG (112645036): protein kinase C gamma type [K19663; EC 2.7.11.13]
SLC12A5 (112674055): solute carrier family 12 (potassium/chloride transporter), member 5 [K23967]
